One subsystem of combine_halo_meta100_iML1515_gap_fill_with_core_biomass_without_missing_genes (Halo-GEM), a genome-scale metabolic model of an organism that the file does not name: 3 reactions and 1 gene.

reaction | equation | compartment | EC | gene rule | PMID
malonyl-[PigH]--pyrrolyl-2-carboxyl-2-carboxyl-S-[PigJ acyl-carrier protein] malonyltransferase (decarboxylating) | H+ + PigJ-pyrrole-2-carboxylate + Malonyl-acyl-carrierprotein- → CO2 + PigH-3-oxo-3-1H-pyrrol-2-yl-propanoate + ACP | cytosol | - | g0533 | -
ketoacyl synthase | PigH-3-oxo-3-1H-pyrrol-2-yl-propanoate + L-serine → CO2 + 4-hydroxy-2,2'-bipyrrole-5-methanol + ACP + H2O | cytosol | - | g0533 | -
malonyl-CoA:[PigH PKS] malonyltransferase | malonyl-CoA + ACP → CoA + Malonyl-acyl-carrierprotein- | cytosol | - | g0533 | -

Subsystem: prodigiosin biosynthesis